Fatty acid elongation in Vibrio cholerae O1 biovar El Tor str. N16961
Subsystem of Vibrio cholerae O1 biovar eltor str. N16961 (ModelSEED/ProjectNotebooks), a genome-scale metabolic model of Vibrio cholerae O1 biovar El Tor str. N16961. It holds 18 reactions and 5 genes.
The model file names no subsystems; reactions are grouped by the subsystem or pathway that their identifiers have in BiGG, VMH, KEGG or MetaCyc, so a group may be only a fragment of its pathway.

1. (S)-3-Hydroxydodecanoyl-CoA hydro-lyase (rxn02911), EC 4.2.1.17, 4.2.1.74
   (S)-3-Hydroxydodecanoyl-CoA <-> (2E)-Dodecenoyl-CoA + H2O  (cytosol)
   Genes: peg_4312 or peg_2725

2. (S)-3-Hydroxytetradecanoyl-CoA:NAD+ oxidoreductase (rxn06777), EC 1.1.1.211, 1.1.1.35
   NAD + (S)-3-Hydroxytetradecanoyl-CoA <-> NADH + 3-Oxotetradecanoyl-CoA + H+  (cytosol)
   Genes: peg_4312 or peg_2725

3. Lauroyl-CoA:acetyl-CoA C-acyltransferase (rxn06510), EC 2.3.1.16
   Acetyl-CoA + Lauroyl-CoA <-> 3-Oxotetradecanoyl-CoA + CoA  (cytosol)
   Genes: peg_4144 or peg_3419 or peg_2726

4. (S)-Hydroxyhexanoyl-CoA hydro-lyase (rxn03250), EC 4.2.1.-, 4.2.1.17, 4.2.1.74
   (S)-Hydroxyhexanoyl-CoA <-> (2E)-Hexenoyl-CoA + H2O  (cytosol)
   Genes: peg_4312 or peg_2725

5. (S)-3-Hydroxyhexadecanoyl-CoA hydro-lyase (rxn03240), EC 4.2.1.17, 4.2.1.74
   (S)-3-Hydroxyhexadecanoyl-CoA <-> (2E)-Hexadecenoyl-CoA + H2O  (cytosol)
   Genes: peg_4312 or peg_2725

6. (S)-Hydroxydecanoyl-CoA:NAD+ oxidoreductase (rxn03244), EC 1.1.1.211, 1.1.1.35
   NAD + (S)-Hydroxydecanoyl-CoA <-> NADH + 3-Oxodecanoyl-CoA + H+  (cytosol)
   Genes: peg_4312 or peg_2725

7. Octanoyl-CoA:acetyl-CoA C-acyltransferase (rxn02680), EC 2.3.1.16
   Acetyl-CoA + Octanoyl-CoA <-> 3-Oxodecanoyl-CoA + CoA  (cytosol)
   Genes: peg_4144 or peg_3419 or peg_2726

8. Decanoyl-CoA:acetyl-CoA C-acyltransferase (rxn03243), EC 2.3.1.16
   Acetyl-CoA + Decanoyl-CoA <-> 3-Oxododecanoyl-CoA + CoA  (cytosol)
   Genes: peg_4144 or peg_3419 or peg_2726

9. (S)-3-Hydroxydodecanoyl-CoA:NAD+ oxidoreductase (rxn03242), EC 1.1.1.211, 1.1.1.35
   NAD + (S)-3-Hydroxydodecanoyl-CoA <-> NADH + 3-Oxododecanoyl-CoA + H+  (cytosol)
   Genes: peg_4312 or peg_2725

10. (S)-3-Hydroxytetradecanoyl-CoA hydro-lyase (rxn03241), EC 4.2.1.17, 4.2.1.74
   (S)-3-Hydroxytetradecanoyl-CoA <-> H2O + (2E)-Tetradecenoyl-CoA  (cytosol)
   Genes: peg_4312 or peg_2725

11. Hexanoyl-CoA:acetyl-CoA C-acyltransferase (rxn03248), EC 2.3.1.16
   Acetyl-CoA + Hexanoyl-CoA <-> 3-Oxooctanoyl-CoA + CoA  (cytosol)
   Genes: peg_4144 or peg_3419 or peg_2726

12. (S)-Hydroxyoctanoyl-CoA:NAD+ oxidoreductase (rxn03246), EC 1.1.1.211, 1.1.1.35
   NAD + (S)-Hydroxyoctanoyl-CoA <-> NADH + 3-Oxooctanoyl-CoA + H+  (cytosol)
   Genes: peg_4312 or peg_2725

13. (S)-Hydroxyoctanoyl-CoA hydro-lyase (rxn03247), EC 4.2.1.17, 4.2.1.74
   (S)-Hydroxyoctanoyl-CoA <-> H2O + (2E)-Octenoyl-CoA  (cytosol)
   Genes: peg_4312 or peg_2725

14. (S)-Hydroxydecanoyl-CoA hydro-lyase (rxn03245), EC 4.2.1.17, 4.2.1.74
   (S)-Hydroxydecanoyl-CoA <-> (2E)-Decenoyl-CoA + H2O  (cytosol)
   Genes: peg_4312 or peg_2725

15. (S)-Hydroxyhexanoyl-CoA:NAD+ oxidoreductase (rxn03249), EC 1.1.1.211, 1.1.1.35
   (S)-Hydroxyhexanoyl-CoA + NAD <-> NADH + H+ + 3-Oxohexanoyl-CoA  (cytosol)
   Genes: peg_4312 or peg_2725

16. Acetyl-CoA:acetyl-CoA C-acetyltransferase (rxn00874), EC 2.3.1.16, 2.3.1.9
   Acetyl-CoA + Butyryl-CoA <-> CoA + 3-Oxohexanoyl-CoA  (cytosol)
   Genes: peg_4144 or peg_3419 or peg_2726

17. (S)-3-Hydroxyhexadecanoyl-CoA:NAD+ oxidoreductase (rxn03239), EC 1.1.1.211, 1.1.1.35
   NAD + (S)-3-Hydroxyhexadecanoyl-CoA <-> NADH + 3-Oxopalmitoyl-CoA + H+  (cytosol)
   Genes: peg_4312 or peg_2725

18. myristoyl-CoA:acetylCoA C-myristoyltransferase (rxn02804), EC 2.3.1.155, 2.3.1.16
   Acetyl-CoA + Myristoyl-CoA <-> 3-Oxopalmitoyl-CoA + CoA  (cytosol)
   Genes: peg_4144 or peg_3419 or peg_2726